AGORA2 Escherichia coli DEC8C: Vitamin B6 metabolism
Organism: Escherichia coli DEC8C
15 reactions and 23 genes.

reaction | equation | compartment | EC | gene rule | PMID
Erythrose 4-phosphate dehydrogenase | D-Erythrose 4-phosphate + H2O + NAD+ <=> 4-Phospho-D-erythronate + 2 H+ + NADH | cytosol | 1.2.1.72 | 868172.3.2245.peg or 868172.3.2723.peg or 868172.3.2724.peg | -
Erythronate 4-phosphate (4per) dehydrogenase | 4-Phospho-D-erythronate + NAD+ <=> H+ + NADH + 2-Oxo-3-hydroxy-4-phosphobutanoate | cytosol | 1.1.1.290 | 868172.3.3580_3.peg or 868172.3.4190_4.peg | -
O-Phospho-4-hydroxy-L-threonine:2-oxoglutarate aminotransferase | L-glutamate + 2-Oxo-3-hydroxy-4-phosphobutanoate <=> 2-Oxoglutarate + O-Phospho-4-hydroxy-L-threonine | cytosol | 2.6.1.52 | 868172.3.1225.peg | -
4-Hydroxy-L-threonine synthase | H2O + O-Phospho-4-hydroxy-L-threonine => 4-Hydroxy-L-threonine + phosphate | cytosol | 4.2.3.1 | ECDEC8C_RS00675 or WP_000781063.1 | -
NAD-dependent threonine 4-phosphate dehydrogenase | NAD+ + O-Phospho-4-hydroxy-L-threonine <=> 2-Amino-3-oxo-4-phosphonooxybutyrate + H+ + NADH | cytosol | 1.1.1.262 | 868172.3.185_6.peg | -
4-hydroxythreonine-4-phosphate dehydrogenase | 2-Amino-3-oxo-4-phosphonooxybutyrate + H+ => 3-Amino-2-oxopropyl phosphate + CO2 | cytosol | 1.1.1.262 | ECDEC8C_RS00945 or WP_000241259.1 | -
pyridoxine 5-phosphate synthase | 3-Amino-2-oxopropyl phosphate + 1-deoxy-D-xylulose 5-phosphate => 2 H2O + H+ + Pyridoxine 5-phosphate + phosphate | cytosol | 2.6.99.2 | 868172.3.3842.peg | -
Pyridoxine 5-Phosphate Oxidase | O2 + Pyridoxine 5-phosphate => Hydrogen peroxide + Pyridoxal 5-phosphate | cytosol | 1.4.3.5 | 868172.3.2580.peg | -
Pyridoxal 5-Phosphate Phosphatase | H2O + Pyridoxal 5-phosphate => phosphate + Pyridoxal | cytosol | 3.1.3.74 | 868172.3.986_16.peg | -
Pyridoxal Kinase | ATP + Pyridoxal => ADP + H+ + Pyridoxal 5-phosphate | cytosol | 2.7.1.35 | 868172.3.2578_11.peg or 868172.3.3691_11.peg | -
pyridoxine 5-phosphate oxidase (anaerboic | NAD+ + Pyridoxine 5-phosphate => H+ + NADH + Pyridoxal 5-phosphate | cytosol | 1.4.3.5 | - | -
4-(phosphonooxy)threonine:NAD oxidoreductase | NAD+ + O-Phospho-4-hydroxy-L-threonine <=> 3-Amino-2-oxopropyl phosphate + CO2 + NADH | cytosol | - | WP_000241259.1 or ECDEC8C_RS00945 | -
Pyridoxamine Kinase | ATP + Pyridoxamine => ADP + H+ + Pyridoxamine 5-phosphate | cytosol | 2.7.1.35 | (ECDEC8C_RS12930 or WP_000789751.1 or ECDEC8C_RS18600) or (WP_000241648.1 or ECDEC8C_RS00670) | -
Pyridoxamine 5-Phosphate Oxidase | H2O + O2 + Pyridoxamine 5-phosphate => Hydrogen peroxide + Ammonium + Pyridoxal 5-phosphate | cytosol | 1.4.3.5 | WP_000634187.1 or ECDEC8C_RS12940 | -
Pyridoxine Kinase | ATP + Pyridoxine => ADP + H+ + Pyridoxine 5-phosphate | cytosol | 2.7.1.35 | (ECDEC8C_RS12930 or WP_000789751.1 or ECDEC8C_RS18600) or (ECDEC8C_RS00670 or WP_000241648.1) | -

Genes: ECDEC8C_RS00675, WP_000781063.1, ECDEC8C_RS00945, WP_000241259.1, 868172.3.2245.peg, 868172.3.2723.peg, 868172.3.2724.peg, 868172.3.1225.peg, 868172.3.2580.peg, 868172.3.3842.peg, 868172.3.3580_3.peg, 868172.3.4190_4.peg, 868172.3.185_6.peg, WP_000634187.1, ECDEC8C_RS12940, ECDEC8C_RS12930, WP_000789751.1, ECDEC8C_RS18600, WP_000241648.1, ECDEC8C_RS00670, 868172.3.2578_11.peg, 868172.3.3691_11.peg, 868172.3.986_16.peg